One subsystem of Model Exported from COBRA Toolbox (hongzhonglu/yeast_GEM_multi_omics_analysis), a genome-scale metabolic model of Saccharomyces cerevisiae S288C: 6 reactions and 16 genes.

1. hydrogen peroxide reductase (thioredoxin)
   H+ + hydrogen peroxide + TRX1 => 2 H2O + TRX1 disulphide  (cytoplasm)
   Genes: (TRX2 and AHP1) or (TRX1 and AHP1)
   Note: MetaNetX ID curated (PR #220) | model.S(608,437) curated (PR #222)

2. thioredoxin reductase (NADPH)
   NADPH + TRX1 disulphide => NADP(+) + TRX1  (cytoplasm)
   Genes: (TRR1 and TRX2) or (TRR1 and TRX1) or TRR1
   Note: alternative MetaNetX ID MNXR137353 (PR #220) | model.S(601,796) curated (PR #222)

3. S-adenosylmethioninamine:cadaverine 3-aminopropyltransferase
   S-adenosylmethioninamine + cadaverine => 5'-S-methyl-5'-thioadenosine + H+ + aminopropylcadaverine  (cytoplasm)
   Genes: SPE3 or SPE4
   Note: New rxns from databases curation (PR #304)

4. glutathione oxidoreductase
   glutathione disulfide + H+ + NADPH => 2 glutathione + NADP(+)  (cytoplasm)
   Genes: (GRX1 and GLR1) or (GRX3 and GLR1) or (GRX2 and GLR1) or (GRX4 and GLR1)

5. glutathione peridoxase
   2 glutathione + hydrogen peroxide => glutathione disulfide + 2 H2O  (cytoplasm)
   Genes: URE2 or GPX2 or GRX1 or GRX2 or HYR1 or GPX1
   Note: rxnDirection curated (PR #227)

6. Glutathione-specific gamma-glutamylcyclotransferase (Gamma-GCG) (EC 4.3.2.-)
   glutathione => L-cysteinylglycine + 5-oxo-L-proline  (cytoplasm)
   Genes: GCG1
   Note: added after new annotation (PR #142)

Subsystem: Glutathione metabolism